Polyketide sugar unit biosynthesis in Xanthomonas campestris pv. campestris (strain B100)
Subsystem of Path2Models BMID000000141117, a genome-scale metabolic model of Xanthomonas campestris pv. campestris (strain B100). It holds 4 reactions and 9 genes.
The model assigns no subsystems; reactions are grouped by the KEGG pathway of their KEGG reaction, so a group may be only a fragment of its pathway. Arrows are two-way because the pipeline did not curate directions.

reaction | equation | compartment | EC | gene rule | PMID
MNXR19172_i: dTDP-6-deoxy-L-talose:NADP+ 4-oxidoreductase | H(+) + dTDP-4-dehydro-6-deoxy-L-mannose(2-) + NADPH <=> NADP(+) + dTDP-6-deoxy-beta-L-mannose | intracellular | 1.1.1.133, 1.1.1.134 | xccb100_3731 or MetaCyc_GHW4_3817_MONOMER | -
MNXR20325_i: dTDP-4-dehydro-6-deoxy-D-glucose 3,5-epimerase | dTDP-4-dehydro-6-deoxy-L-mannose(2-) <=> dTDP-4-dehydro-6-deoxy-alpha-D-glucose | intracellular | 5.1.3.13 | xccb100_2313 or xccb100_3732 or MetaCyc_GHW4_3818_MONOMER | -
MNXR5009_i: dTDPglucose 4,6-hydro-lyase | H2O + dTDP-4-dehydro-6-deoxy-alpha-D-glucose <=> dTDP-alpha-D-glucose | intracellular | 4.2.1.46 | xccb100_3734 or MetaCyc_GHW4_3820_MONOMER | -
MNXR31449_i: dTTP:alpha-D-glucose-1-phosphate thymidylyltransferase | H(+) + diphosphate(3-) + dTDP-alpha-D-glucose <=> H(+) + dTTP(3-) + alpha-D-glucose 1-phosphate(2-) | intracellular | 2.7.7.24, 2.7.7.33 | xccb100_3733 or MetaCyc_GHW4_3819_MONOMER | -

Genes: xccb100_3731, MetaCyc_GHW4_3817_MONOMER, xccb100_2313, xccb100_3732, MetaCyc_GHW4_3818_MONOMER, xccb100_3734, MetaCyc_GHW4_3820_MONOMER, xccb100_3733, MetaCyc_GHW4_3819_MONOMER